Cardiolipin Biosynthesis CL(14:1(11Z)/15:0/15:1(9Z)/20:1(13Z)) (SMP0008877, PW009735)

Organism: Saccharomyces cerevisiae
Category: Metabolite Pathway / Metabolic

Description:
The biosynthesis of cardiolipin (CL) begins in the endoplasmic reticulum. Glycerone phosphate interacts with an NADPH resulting in the release of NADP and glycerol 3-phosphate. Glycerol 3-phosphate reacts with glycerol-3-phosphate O-acyltransferase resulting in the release of 1-acyl-sn-glycerol 3-phosphate (lysophosphatidic acid or LysoPA). The resulting compound reacts with an acyl-CoA via lysophosphatidate acyltransferase, resulting in the release of a phosphatidic acid (PA or 1,2-diacyl-sn-glycerol 3-phosphate). Phosphatidic acid is transported to the mitochondrial outer membrane. Once in, it gets transported into the mitochondrial inner membrane. The phosphatidic acid reacts with cytidine triphosphate through a phosphatidate cytidyltransferase resulting in the release of a CDP-diacylglycerol (CDP-DG). The resulting compound reacts with a glycerol 3-phosphate through a CDP-diacylglycerol-glycerol-3-phosphate 3-phosphatidyltransferase resulting in the release of cytidine monophosphate and phosphatidylglycerophosphate (PGP). PGP reacts with phosphatidylglycerophosphatase GEP4 resulting in the release of phosphatidylglycerol (PG). PG reacts with a CDP-DG through a cardiolipin synthase resulting in the release of CL and cytidine monophosphate. Cardiolipin remodelling begins with the removal of an acyl chain to form 1-monolysocardiolipin (1-MLCL) via the lipase Cld1p. This is followed by the enzyme Taz1p transferring an acyl chain from a phospholipid (e.g. phosphatidylcholine) to reform cardiolipin.

Proteins:
Glycerol-3-phosphate O-acyltransferase 2 (GPT2, P36148); Glycerol-3-phosphate O-acyltransferase 1 (SCT1, P32784); acyl-CoA:lyso-phospholipid acyltransferase (ALE1, Q08548); Probable 1-acyl-sn-glycerol-3-phosphate acyltransferase (SLC1, P33333); Lipase 4 (TGL4, P36165); Lysophosphatidic acid:oleoyl-CoA acyltransferase 1 (LOA1, Q06508); Lipase 5 (TGL5, Q12043); CDP-diacylglycerol--glycerol-3-phosphate 3-phosphatidyltransferase (PGS1, P25578); Phosphatidate cytidylyltransferase, mitochondrial (TAM41, P53230); Phosphatidylglycerophosphatase GEP4, mitochondrial (GEP4, P38812); Protein UPS1, mitochondrial (UPS1, Q05776); Mitochondrial distribution and morphology protein 34 (MDM34, P53083); Phosphatidate cytidylyltransferase (CDS1, P38221); Mitochondrial distribution and morphology protein 35 (MDM35, O60200); Maintenance of mitochondrial morphology protein 1 (MMM1, P41800); Mitochondrial distribution and morphology protein 10 (MDM10, P18409); Mitochondrial distribution and morphology protein 12 (MDM12, Q92328); Cardiolipin synthase (CMP-forming) (CRD1, Q07560); lipase Cldp1 (CENPK1137D_3078, N1P9W4); transacylase Taz1p (CENPK1137D_1833, N1NWI7)

Metabolites:
(2E)-Hexadecenoyl-CoA; 1-MLCL(0:0/16:0/16:0/16:0); 1-palmitoylglycerol 3-phosphate; 2-MLCL(16:0/16:0/16:0/0:0); CDP-DG(14:1(11Z)/15:0); CDP-DG(15:1(9Z)/20:1(13Z)); CL(14:1(11Z)/15:0/15:1(9Z)/20:1(13Z)); Coenzyme A; Cytidine monophosphate; Cytidine triphosphate; Glycerol 3-phosphate; Glycerone phosphate; Hydrogen Ion; NADP; NADPH; PA(14:1(11Z)/15:0); PG(16:0/16:0); PGP(16:0/16:0); Palmityl-CoA; Phosphate; Pyrophosphate; Water

Steps:
1. Hydrogen Ion + Glycerone phosphate + NADPH => NADP + Glycerol 3-phosphate
2. (2E)-Hexadecenoyl-CoA + Glycerol 3-phosphate => Coenzyme A + 1-palmitoylglycerol 3-phosphate; catalyst: Glycerol-3-phosphate O-acyltransferase (GPT2, SCT1)
3. Palmityl-CoA + 1-palmitoylglycerol 3-phosphate => Coenzyme A + PA(14:1(11Z)/15:0); catalyst: oleoyl-CoA: lysophosphatidate acyltransferase (LOA1, ALE1, TGL4, SLC1, TGL5)
4. Transport: PA(14:1(11Z)/15:0) [Mitochondrial Outer Membrane] => PA(14:1(11Z)/15:0) [Inner Membrane]; transporter: Ups1/Mdm35p heterodimer (UPS1, MDM35)
5. Transport: PA(14:1(11Z)/15:0) [Endoplasmic Reticulum] => PA(14:1(11Z)/15:0) [Mitochondrial Outer Membrane]; transporter: ERMES COMPLEX (MMM1, MDM12, MDM10, MDM34)
6. Cytidine triphosphate + Hydrogen Ion + PA(14:1(11Z)/15:0) => CDP-DG(14:1(11Z)/15:0) + Pyrophosphate; catalyst: Phosphatidate cytidylyltransferase (CDS1, TAM41); EC 2.7.7.41
7. CDP-DG(14:1(11Z)/15:0) + Glycerol 3-phosphate => Cytidine monophosphate + PGP(16:0/16:0) + Hydrogen Ion; catalyst: CDP-diacylglycerol--glycerol-3-phosphate 3-phosphatidyltransferase (PGS1); EC 2.7.8.5
8. Water + PGP(16:0/16:0) => PG(16:0/16:0) + Phosphate; catalyst: Phosphatidylglycerophosphatase GEP4, mitochondrial (GEP4); EC 3.1.3.27
9. PG(16:0/16:0) + CDP-DG(15:1(9Z)/20:1(13Z)) => Cytidine monophosphate + CL(14:1(11Z)/15:0/15:1(9Z)/20:1(13Z)) + Hydrogen Ion; catalyst: Cardiolipin synthase (CMP-forming) (CRD1); EC 2.7.8.41
10. CL(14:1(11Z)/15:0/15:1(9Z)/20:1(13Z)) => CL(14:1(11Z)/15:0/15:1(9Z)/20:1(13Z)) (the change is not specified)
11. CL(14:1(11Z)/15:0/15:1(9Z)/20:1(13Z)) => 1-MLCL(0:0/16:0/16:0/16:0); catalyst: lipase Cldp1 (CENPK1137D_3078)
12. 1-MLCL(0:0/16:0/16:0/16:0) => 2-MLCL(16:0/16:0/16:0/0:0)
13. 2-MLCL(16:0/16:0/16:0/0:0) => 2-MLCL(16:0/16:0/16:0/0:0) (the change is not specified)
14. 2-MLCL(16:0/16:0/16:0/0:0) => CL(14:1(11Z)/15:0/15:1(9Z)/20:1(13Z)); catalyst: transacylase Taz1p (CENPK1137D_1833)

References:
PMID 8196651, PMID 7961476, PMID 15210723, PMID 7476212, PMID 8789261, PMID 9169874, PMID 11544256, PMID 8196765, PMID 24374639, PMID 7608137, PMID 1332308, PMID 8972579, PMID 8203164